Glycine and Serine Metabolism in an organism or community that the file does not name
Subsystem of NT5007 (franciscozorrilla/melanie_screen_GEMs), a genome-scale metabolic model of an organism or community that the file does not name. It holds 4 reactions and 2 genes.
The model file names no subsystems; reactions are grouped by the subsystem or pathway that their identifiers have in BiGG, VMH, KEGG or MetaCyc, so a group may be only a fragment of its pathway.

- NADP+ + D-Serine <-> 2-Aminomalonate semialdehyde + H+ + NADPH in the cytosol. D-serine dehydrogenase, encoded by NZ_WBOA01000001_1_673.
- NADP+ + L-Serine <-> 2-Aminomalonate semialdehyde + H+ + NADPH in the cytosol. L-serine dehydrogenase (EC 1.1.1.276), encoded by NZ_WBOA01000001_1_673.
- L-Serine + 5,6,7,8-Tetrahydrofolate <-> Glycine + H2O + 5,10-Methylenetetrahydrofolate in the cytosol. Glycine hydroxymethyltransferase, reversible (EC 2.1.2.1), encoded by NZ_WBOA01000002_1_152.
- Acetyl-CoA + Glycine <-> L-2-Amino-3-oxobutanoate + CoA in the cytosol. Glycine C-acetyltransferase (EC 2.3.1.37), no gene assigned.

Genes: NZ_WBOA01000001_1_673, NZ_WBOA01000002_1_152